YL2 (AGStecher/OMM12-Resource): detoxification of reactive carbonyls in chloroplasts
Organism: Bifidobacterium animalis
29 reactions and 3 genes.

- NADP + Ethanol <-> H+ + NADPH + Acetaldehyde in the cytosol. Ethanol:NADP+ oxidoreductase (EC 1.1.1.2), no gene assigned.
- NAD + Glycerol <-> H+ + NADH + D-Glyceraldehyde in the cytosol. Glycerol:NAD+ oxidoreductase (EC 1.1.1.1), encoded by QQQ89607_1 or QQQ90282_1 or QQQ90558_1.
- NADP + Glycerol <-> H+ + NADPH + D-Glyceraldehyde in the cytosol. Glycerol:NADP+ oxidoreductase (EC 1.1.1.2), encoded by QQQ89607_1 or QQQ90282_1.
- NADP + Xylitol <-> H+ + NADPH + Xylose in the cytosol. Xylitol:NADP+ oxidoreductase (EC 1.1.1.21, 1.1.1.139), encoded by QQQ89607_1 or QQQ90282_1.
- NAD + L-Lyxitol <-> H+ + NADH + L-Arabinose in the cytosol. L-Arabitol:NAD+ 1-oxidoreductase (EC 1.1.1.21, 1.1.1.139), encoded by QQQ89607_1 or QQQ90282_1.
- NADP + L-Lyxitol <-> H+ + NADPH + L-Arabinose in the cytosol. L-Arabitol:NADP+ 1-oxidoreductase (EC 1.1.1.21, 1.1.1.139), encoded by QQQ89607_1 or QQQ90282_1.
- NADP + Sorbitol <-> H+ + D-Glucose + NADPH in the cytosol. D-Glucitol:NADP+ 1-oxidoreductase (EC 1.1.1.21, 1.1.1.139), encoded by QQQ89607_1 or QQQ90282_1.
- NADP + 1,2-Propanediol <-> H+ + NADPH + Lactaldehyde in the cytosol. Propane-1,2-diol:NAD+ 1-oxidoreductase (EC 1.1.1.21, 1.1.1.139), encoded by QQQ89607_1 or QQQ90282_1.
- NAD + Lactaldehyde <-> H+ + NADH + 2-Oxopropanal in the cytosol. Lactaldehyde:NAD+ 1-oxidoreductase (EC 1.1.1.21, 1.1.1.139), encoded by QQQ89607_1 or QQQ90282_1.
- NAD + D-Lactaldehyde <-> H+ + NADH + 2-Oxopropanal in the cytosol. (R)-Lactaldehyde:NAD+ oxidoreductase (EC 1.1.1.78), encoded by QQQ89607_1 or QQQ90282_1.
- NAD + L-Lactaldehyde <-> H+ + NADH + 2-Oxopropanal in the cytosol. Lactaldehyde:NAD+ 1-oxidoreductase (EC 1.1.1.21, 1.1.1.139), encoded by QQQ89607_1 or QQQ90282_1.
- NADP + Tryptophol <-> H+ + NADPH + Indoleacetaldehyde in the cytosol. indole-3-ethanol:NADP+ oxidoreductase (EC 1.1.1.2), no gene assigned.
- NADP + 6-Hydroxyhexanoate <-> H+ + NADPH + 6-Oxohexanoate in the cytosol. 6-Hydroxyhexanoate:NADP+ oxidoreductase (EC 1.1.1.2), no gene assigned.
- NAD + Alditol <-> H+ + NADH + Aldose in the cytosol. Alditol:NAD+ 1-oxidoreductase (EC 1.1.1.21, 1.1.1.139), encoded by QQQ89607_1 or QQQ90282_1.
- NADP + Alditol <-> H+ + NADPH + Aldose in the cytosol. Alditol:NADP+ 1-oxidoreductase (EC 1.1.1.21, 1.1.1.139), encoded by QQQ89607_1 or QQQ90282_1.
- H+ + NADH + Galactose <-> NAD + Dulcose in the cytosol. galactitol:NAD+ 1-oxidoreductase (EC 1.1.1.21, 1.1.1.139), encoded by QQQ89607_1 or QQQ90282_1.
- H+ + NADPH + Galactose <-> NADP + Dulcose in the cytosol. galactitol:NADP+ 1-oxidoreductase (EC 1.1.1.21, 1.1.1.139), encoded by QQQ89607_1 or QQQ90282_1.
- H+ + NADH + beta D-Galactose <-> NAD + Dulcose in the cytosol. galactitol:NAD+ 1-oxidoreductase (EC 1.1.1.21, 1.1.1.139), encoded by QQQ89607_1 or QQQ90282_1.
- H+ + NADH + alpha-D-Galactose <-> NAD + Dulcose in the cytosol. galactitol:NAD+ 1-oxidoreductase (EC 1.1.1.21, 1.1.1.139), encoded by QQQ89607_1 or QQQ90282_1.
- H+ + NADPH + beta D-Galactose <-> NADP + Dulcose in the cytosol. galactitol:NADP+ 1-oxidoreductase (EC 1.1.1.21, 1.1.1.139), encoded by QQQ89607_1 or QQQ90282_1.
- H+ + NADPH + alpha-D-Galactose <-> NADP + Dulcose in the cytosol. galactitol:NADP+ 1-oxidoreductase (EC 1.1.1.21, 1.1.1.139), encoded by QQQ89607_1 or QQQ90282_1.
- NADP + Xylitol <-> H+ + NADPH + alpha-D-Xylose in the cytosol. xylitol:NADP+ oxidoreductase (EC 1.1.1.21, 1.1.1.139), encoded by QQQ89607_1 or QQQ90282_1.
- NADP + Xylitol <-> H+ + NADPH + beta-D-Xylose in the cytosol. xylitol:NADP+ oxidoreductase (EC 1.1.1.21, 1.1.1.139), encoded by QQQ89607_1 or QQQ90282_1.
- NAD + L-Lyxitol <-> H+ + NADH + beta-L-Arabinose in the cytosol. L-Arabitol:NAD+ 1-oxidoreductase (EC 1.1.1.21, 1.1.1.139), encoded by QQQ89607_1 or QQQ90282_1.
- NADP + L-Lyxitol <-> H+ + NADPH + beta-L-Arabinose in the cytosol. L-Arabitol:NADP+ 1-oxidoreductase (EC 1.1.1.21, 1.1.1.139), encoded by QQQ89607_1 or QQQ90282_1.
- NAD + L-Lyxitol <-> H+ + NADH + alpha-L-Arabinose in the cytosol. L-Arabitol:NAD+ 1-oxidoreductase (EC 1.1.1.21, 1.1.1.139), encoded by QQQ89607_1 or QQQ90282_1.
- NADP + L-Lyxitol <-> H+ + NADPH + alpha-L-Arabinose in the cytosol. L-Arabitol:NADP+ 1-oxidoreductase (EC 1.1.1.21, 1.1.1.139), encoded by QQQ89607_1 or QQQ90282_1.
- NADP + (2S)-propane-1,2-diol <-> H+ + NADPH + L-Lactaldehyde in the cytosol. Propane-1,2-diol:NAD+ 1-oxidoreductase (EC 1.1.1.21, 1.1.1.139), encoded by QQQ89607_1 or QQQ90282_1.
- NADP + (R)-1,2-Propanediol <-> H+ + NADPH + D-Lactaldehyde in the cytosol. Propane-1,2-diol:NAD+ 1-oxidoreductase (EC 1.1.1.21, 1.1.1.139), encoded by QQQ89607_1 or QQQ90282_1.

Genes: QQQ89607_1, QQQ90282_1, QQQ90558_1